# Folate biosynthesis - Campylobacter jejuni subsp. jejuni IA3902
KEGG pathway cji00790
Organism: Campylobacter jejuni subsp. jejuni IA3902 (Prokaryotes > Bacteria > Campylobacterota > Campylobacter)
The steps and any description are KEGG's general ones. This genome's genes are matched to them by orthology.
Class: Metabolism > Metabolism of cofactors and vitamins

PreQ1 biosynthesis, GTP => 7-Aminomethyl-7-deazaguanine (module M00988, complete in this genome):
1) GTP => Formamidopyrimidine nucleoside triphosphate. GTP + H2O <=> Formamidopyrimidine nucleoside triphosphate (R00428, EC 3.5.4.16). Catalysed by GTP cyclohydrolase IA: folE (CJSA_0184); GTP cyclohydrolase I: CJSA_0669.
2) Formamidopyrimidine nucleoside triphosphate => 2,5-Diaminopyrimidine nucleoside triphosphate. Formamidopyrimidine nucleoside triphosphate + H2O <=> 2,5-Diaminopyrimidine nucleoside triphosphate + Formate (R05046, EC 3.5.4.16). Catalysed by GTP cyclohydrolase IA: folE; GTP cyclohydrolase I: CJSA_0669.
3) 2,5-Diaminopyrimidine nucleoside triphosphate <=> 2,5-Diamino-6-(5'-triphosphoryl-3',4'-trihydroxy-2'-oxopentyl)-amino-4-oxopyrimidine (R05048, EC 3.5.4.16). Catalysed by GTP cyclohydrolase IA: folE; GTP cyclohydrolase I: CJSA_0669.
4) 2,5-Diamino-6-(5'-triphosphoryl-3',4'-trihydroxy-2'-oxopentyl)-amino-4-oxopyrimidine => 7,8-Dihydroneopterin 3'-triphosphate. 7,8-Dihydroneopterin 3'-triphosphate + H2O <=> 2,5-Diamino-6-(5'-triphosphoryl-3',4'-trihydroxy-2'-oxopentyl)-amino-4-oxopyrimidine (R04639, EC 3.5.4.16). Catalysed by GTP cyclohydrolase IA: folE; GTP cyclohydrolase I: CJSA_0669.
5) 7,8-Dihydroneopterin 3'-triphosphate => 6-Carboxy-5,6,7,8-tetrahydropterin. 7,8-Dihydroneopterin 3'-triphosphate + H2O <=> 6-Carboxy-5,6,7,8-tetrahydropterin + Acetaldehyde + Triphosphate (R09959, EC 4.1.2.50). Catalysed by 6-pyruvoyltetrahydropterin/6-carboxytetrahydropterin synthase: CJSA_0150.
6) 6-Carboxy-5,6,7,8-tetrahydropterin => 7-Carboxy-7-carbaguanine. 6-Carboxy-5,6,7,8-tetrahydropterin <=> 7-Carboxy-7-carbaguanine + Ammonia (R10002, EC 4.3.99.3). Catalysed by 7-carboxy-7-deazaguanine synthase: CJSA_0151.
7) 7-Carboxy-7-carbaguanine => 7-Cyano-7-carbaguanine. 2 ATP + Ammonia + 7-Carboxy-7-carbaguanine <=> 2 AMP + 2 Diphosphate + 7-Cyano-7-carbaguanine (R09978, EC 6.3.4.20). Catalysed by 7-cyano-7-deazaguanine synthase: CJSA_0016.
8) 7-Cyano-7-carbaguanine => 7-Aminomethyl-7-carbaguanine. 7-Aminomethyl-7-carbaguanine + 2 NADP+ <=> 7-Cyano-7-carbaguanine + 2 NADPH + 2 H+ (R07605, EC 1.7.1.13). Catalysed by 7-cyano-7-deazaguanine reductase: CJSA_1631.

Molybdenum cofactor biosynthesis, GTP => molybdenum cofactor (module M00880, complete in this genome):
1) GTP => (8S)-3',8-Cyclo-7,8-dihydroguanosine 5'-triphosphate. GTP + S-Adenosyl-L-methionine + Reduced acceptor <=> (8S)-3',8-Cyclo-7,8-dihydroguanosine 5'-triphosphate + 5'-Deoxyadenosine + L-Methionine + Acceptor (R09394, EC 4.1.99.22). Catalysed by GTP 3',8-cyclase: moaA (CJSA_0152).
2) (8S)-3',8-Cyclo-7,8-dihydroguanosine 5'-triphosphate => Precursor Z. (8S)-3',8-Cyclo-7,8-dihydroguanosine 5'-triphosphate + H2O <=> Precursor Z + Diphosphate (R11372, EC 4.6.1.17). Catalysed by cyclic pyranopterin monophosphate synthase: moaC (CJSA_0229).
3) Precursor Z => Molybdopterin. Precursor Z + 2 Thiocarboxy-[sulfur-carrier protein] <=> Molybdopterin + 2 Sulfur-carrier protein (R09395, EC 2.8.1.12). Catalysed by molybdopterin synthase catalytic subunit: moaE (CJSA_1439).
4) Molybdopterin => Adenylated molybdopterin. ATP + Molybdopterin <=> Diphosphate + Adenylated molybdopterin (R09726, EC 2.7.7.75). Catalysed by molybdopterin adenylyltransferase: mogA (CJSA_0689).
5) Adenylated molybdopterin => Molybdoenzyme molybdenum cofactor. Adenylated molybdopterin + Molybdate <=> Molybdoenzyme molybdenum cofactor + AMP + H2O (R09735, EC 2.10.1.1). Catalysed by molybdopterin molybdotransferase: moaA2 (CJSA_1440), moeA (CJSA_0812).

Tetrahydrofolate biosynthesis, GTP => THF (module M00126, partly present):
1) GTP => Formamidopyrimidine nucleoside triphosphate. Reaction R00428 (folE, CJSA_0669), as in step 1 of module M00988.
2) Formamidopyrimidine nucleoside triphosphate => 2,5-Diaminopyrimidine nucleoside triphosphate. Reaction R05046 (folE, CJSA_0669), as in step 2 of module M00988.
3) 2,5-Diaminopyrimidine nucleoside triphosphate => 2,5-Diamino-6-(5'-triphosphoryl-3',4'-trihydroxy-2'-oxopentyl)-amino-4-oxopyrimidine. Reaction R05048 (folE, CJSA_0669), as in step 3 of module M00988.
4) 2,5-Diamino-6-(5'-triphosphoryl-3',4'-trihydroxy-2'-oxopentyl)-amino-4-oxopyrimidine => 7,8-Dihydroneopterin 3'-triphosphate. Reaction R04639 (folE, CJSA_0669), as in step 4 of module M00988.
5) 7,8-Dihydroneopterin 3'-triphosphate => Dihydroneopterin phosphate. Reaction R04638. No gene is listed for this step.
6) Dihydroneopterin phosphate => 7,8-Dihydroneopterin. Reaction R04621. No gene is listed for this step.
7) 7,8-Dihydroneopterin => 6-(Hydroxymethyl)-7,8-dihydropterin. 7,8-Dihydroneopterin <=> Glycolaldehyde + 6-(Hydroxymethyl)-7,8-dihydropterin (R03504, EC 4.1.2.25). Catalysed by 7,8-dihydroneopterin aldolase/epimerase/oxygenase: folB (CJSA_0330).
8) 6-(Hydroxymethyl)-7,8-dihydropterin => 6-Hydroxymethyl-7,8-dihydropterin diphosphate. ATP + 6-(Hydroxymethyl)-7,8-dihydropterin <=> AMP + 6-Hydroxymethyl-7,8-dihydropterin diphosphate (R03503, EC 2.7.6.3). Catalysed by 2-amino-4-hydroxy-6-hydroxymethyldihydropteridine diphosphokinase: folK (CJSA_0059).
9) From the product of step 7: 6-(Hydroxymethyl)-7,8-dihydropterin => Dihydropteroate. 6-(Hydroxymethyl)-7,8-dihydropterin + 4-Aminobenzoate <=> Dihydropteroate + H2O (R03066, EC 2.5.1.15). Catalysed by dihydropteroate synthase: folP (CJSA_0553).
10) From the product of step 8: 6-Hydroxymethyl-7,8-dihydropterin diphosphate => Dihydropteroate. 6-Hydroxymethyl-7,8-dihydropterin diphosphate + 4-Aminobenzoate <=> Diphosphate + Dihydropteroate (R03067, EC 2.5.1.15). Catalysed by dihydropteroate synthase: folP.
11) Dihydropteroate => Dihydrofolate. ATP + Dihydropteroate + L-Glutamate <=> ADP + Orthophosphate + Dihydrofolate (R02237, EC 6.3.2.12, 6.3.2.17). Catalysed by dihydrofolate synthase / folylpolyglutamate synthase: folC (CJSA_1030).
12) Dihydrofolate <=> Tetrahydrofolate. Reaction R00936 or R00939. No gene is listed for this step.

Further reactions:
GTP => 2,5-Diamino-6-(5-phospho-D-ribosylamino)pyrimidin-4(3H)-one. GTP + 4 H2O <=> Formate + 2,5-Diamino-6-(5-phospho-D-ribosylamino)pyrimidin-4(3H)-one + 2 Orthophosphate (R00425, EC 3.5.4.25). Catalysed by GTP cyclohydrolase II: ribA (CJSA_0939); 3,4-dihydroxy 2-butanone 4-phosphate synthase / GTP cyclohydrolase II: ribB (CJSA_0540).
7,8-Dihydroneopterin 3'-triphosphate => 6-Pyruvoyltetrahydropterin. 7,8-Dihydroneopterin 3'-triphosphate <=> 6-Pyruvoyltetrahydropterin + Triphosphate (R04286, EC 4.2.3.12). Catalysed by 6-pyruvoyltetrahydropterin/6-carboxytetrahydropterin synthase: CJSA_0150.
7,8-Dihydroneopterin => 7,8-Dihydroxanthopterin. 7,8-Dihydroneopterin + Oxygen <=> 7,8-Dihydroxanthopterin + Formate + Glycolaldehyde (R11037, EC 1.13.11.81). Catalysed by 7,8-dihydroneopterin aldolase/epimerase/oxygenase: folB.
7,8-Dihydroneopterin <=> 7,8-Dihydromonapterin (R11073, EC 5.1.99.8). Catalysed by 7,8-dihydroneopterin aldolase/epimerase/oxygenase: folB.
Tetrahydrofolate <=> THF-L-glutamate. ATP + Tetrahydrofolate + L-Glutamate <=> ADP + Orthophosphate + THF-L-glutamate (R00942, EC 6.3.2.17). Catalysed by dihydrofolate synthase / folylpolyglutamate synthase: folC.
Molybdoenzyme molybdenum cofactor => Guanylyl molybdenum cofactor. Molybdoenzyme molybdenum cofactor + GTP <=> Guanylyl molybdenum cofactor + Diphosphate (R11581, EC 2.7.7.77). Catalysed by molybdenum cofactor guanylyltransferase: mobA (CJSA_1285).
Chorismate => 4-Amino-4-deoxychorismate. Chorismate + L-Glutamine <=> 4-Amino-4-deoxychorismate + L-Glutamate (R01716, EC 2.6.1.85). Catalysed by para-aminobenzoate synthetase component II: pabA (CJSA_0815); para-aminobenzoate synthetase / 4-amino-4-deoxychorismate lyase: pabB (CJSA_0816).
4-Amino-4-deoxychorismate => 4-Aminobenzoate. 4-Amino-4-deoxychorismate <=> 4-Aminobenzoate + Pyruvate (R05553, EC 4.1.3.38). Catalysed by para-aminobenzoate synthetase / 4-amino-4-deoxychorismate lyase: pabB.
THF-polyglutamate <=> THF-polyglutamate. ATP + THF-polyglutamate(n) + L-Glutamate <=> ADP + Orthophosphate + THF-polyglutamate(n+1) (R04241, EC 6.3.2.17). Catalysed by dihydrofolate synthase / folylpolyglutamate synthase: folC.

Modules complete in this genome:
Molybdenum cofactor biosynthesis, GTP => molybdenum cofactor (M00880)
PreQ1 biosynthesis, GTP => 7-Aminomethyl-7-deazaguanine (M00988)
